JB_bin_5_pep (JianfengLiu1/Biohydrogen_GEMs_iMeta): Purine metabolism
Organism: an organism or community that the file does not name
5 reactions and 3 genes.
The model file names no subsystems; reactions are grouped by the subsystem or pathway that their identifiers have in BiGG, VMH, KEGG or MetaCyc, so a group may be only a fragment of its pathway.

1. AP3S
   ADP + ATP + 4 H+ => P1,P3-Bis(5-adenosyl) triphosphate + Diphosphate  (cytosol)
   Genes: JB_bin_5_GM000519

2. TPHAP
   H2O + P1,P3-Bis(5-adenosyl) triphosphate => ADP + AMP + 5 H+  (cytosol)

3. GDPDPKE
   ATP + GTP + 6 H+ => AMP + PppGpp  (cytosol)
   Genes: JB_bin_5_GM000998

4. PPGPPDPE
   H2O + PppGpp => GTP + 7 H+ + Diphosphate  (cytosol)
   Genes: JB_bin_5_GM000998

5. Nucleoside diphosphate kinase  ATPIDP, EC 2.7.4.6
   ATP + IDP <=> ADP + ITP  (cytosol)
   Genes: JB_bin_5_GM000240